# Streptomycin biosynthesis - Shewanella sp. MR-7
KEGG pathway shm00521
Organism: Shewanella sp. MR-7 (Prokaryotes > Bacteria > other Gammaproteobacteria > Shewanella)
Projected from a reference pathway through KEGG orthologs, so not all of it need apply to this organism.
Only part of this genome's gene assignments is listed here.
Class: Metabolism > Biosynthesis of other secondary metabolites

dTDP-L-Rha biosynthesis, Glc-1P => dTDP-L-Rha (module M00793, complete in this genome):
(1) D-Glucose 1-phosphate => dTDP-glucose. dTTP + D-Glucose 1-phosphate <=> Diphosphate + dTDP-glucose (R02328, EC 2.7.7.24). Catalysed by glucose-1-phosphate thymidylyltransferase: Shewmr7_1403.
(2) dTDP-glucose => dTDP-4-oxo-6-deoxy-D-glucose. dTDP-glucose <=> dTDP-4-oxo-6-deoxy-D-glucose + H2O (R06513, EC 4.2.1.46). Catalysed by dTDP-glucose 4,6-dehydratase: Shewmr7_1399.
(3) dTDP-4-oxo-6-deoxy-D-glucose <=> dTDP-4-dehydro-beta-L-rhamnose (R06514, EC 5.1.3.13). Catalysed by dTDP-4-dehydrorhamnose 3,5-epimerase: Shewmr7_1404.
(4) dTDP-4-dehydro-beta-L-rhamnose => dTDP-L-rhamnose. dTDP-L-rhamnose + NADP+ <=> dTDP-4-dehydro-beta-L-rhamnose + NADPH + H+ (R02777, EC 1.1.1.133). Catalysed by dTDP-4-dehydrorhamnose reductase: Shewmr7_0424, Shewmr7_2685.

Further reactions:
D-Glucose 1-phosphate <=> D-Glucose 6-phosphate (R08639, EC 5.4.2.2). Catalysed by phosphoglucomutase: Shewmr7_1944.
1D-myo-Inositol 3-phosphate => myo-Inositol. 1D-myo-Inositol 3-phosphate + H2O <=> myo-Inositol + Orthophosphate (R01187, EC 3.1.3.25). Catalysed by myo-inositol-1(or 4)-monophosphatase: Shewmr7_1815.

Modules complete in this genome:
dTDP-L-Rha biosynthesis, Glc-1P => dTDP-L-Rha (M00793)
